Lactobacillus plantarum strain Nizo3892 (Tjmoutinho/Lactobacillus): Porphyrin and chlorophyll metabolism
Organism: Lactiplantibacillus plantarum
17 reactions and 4 genes.
The model file names no subsystems; reactions are grouped by the subsystem or pathway that their identifiers have in BiGG, VMH, KEGG or MetaCyc, so a group may be only a fragment of its pathway.

reaction | equation | compartment | EC | gene rule | PMID
L-Glutamate:tRNA(Glu) ligase (AMP-forming) | ATP + L-Glutamate + tRNA-Glu => PPi + AMP + H+ + L-Glutamyl-tRNA-Glu | cytosol | 6.1.1.17, 6.1.1.24 | 1590_._225_._peg_._2637 | -
precorrin-8X methylmutase | 2 H+ + Cobalt-precorrin 8 <=> Cobyrinate | cytosol | 5.4.1.2, 5.4.99.60 | 1590_._225_._peg_._2549 | -
Precorrin 8X 11,12-methylmutase | 3 H+ + Precorrin 8 <=> Hydrogenobyrinate | cytosol | 5.4.1.2, 5.4.99.61 | 1590_._225_._peg_._2549 | -
protoheme ferro-lyase (protoporphyrin-forming) | Protoporphyrin + Fe2+ <=> Heme + 2 H+ | cytosol | 4.99.1.1 | 1590_._225_._peg_._3275 | -
Protoporphyrinogen-IX:oxygen oxidoreductase | 6 H2O + 2 Protoporphyrin => 3 O2 + 2 ProtoporphyrinogenIX | cytosol | 1.3.3.4 | - | -
Coproporphyrinogen:oxygen oxidoreductase(decarboxylating) | 2 H2O + 2 CO2 + ProtoporphyrinogenIX => O2 + 2 H+ + CoproporphyrinogenIII | cytosol | 1.3.3.3 | - | -
Uroporphyrinogen-III carboxy-lyase | 4 CO2 + CoproporphyrinogenIII => 4 H+ + UroporphyrinogenIII | cytosol | 4.1.1.37 | - | -
S-Adenosyl-L-methionine:uroporphyrin-III C-methyltransferase | 2 S-Adenosyl-L-methionine + UroporphyrinogenIII => 2 S-Adenosyl-homocysteine + H+ + Precorrin 2 | cytosol | 2.1.1.107 | - | -
S-Adenosyl-L-methionine:uroporphyrin-III C-methyltransferase | NAD + Precorrin 2 => NADH + 2 H+ + Sirohydrochlorin | cytosol | 1.3.1.76 | - | -
S-Adenosyl-L-methionine:uroporphyrin-III C-methyltransferase | Sirohydrochlorin + Fe2+ => 2 H+ + Siroheme | cytosol | 4.99.1.4 | - | -
Nicotinate-nucleotide:dimethylbenzimidazole phospho-D-ribosyltransferase | Nicotinate ribonucleotide + Dimethylbenzimidazole => H+ + Niacin + alpha-Ribazole 5'-phosphate | cytosol | 2.4.2.21 | - | -
alpha-ribazole 5-phosphate phosphatase | H2O + alpha-Ribazole 5'-phosphate => Phosphate + alpha-Ribazole | cytosol | 3.1.3.73 | - | -
Adenosylcobalamin 5'-phosphate synthase | alpha-Ribazole + Adenosylcobinamide-GDP => H+ + GMP + Calomide | cytosol | 2.7.8.26 | - | -
ATP:cobinamide Cobeta-adenosyltransferase | ATP + H+ + Cobinamide => Triphosphate + Adenosyl cobinamide | cytosol | 2.5.1.17 | - | -
Adenosyl cobinamide kinase | ATP + Adenosyl cobinamide <=> ADP + H+ + Adenosyl cobinamide phosphate | cytosol | 2.7.1.156 | 1590_._225_._peg_._992 | -
rxn04413 | GTP + Adenosyl cobinamide <=> GDP + H+ + Adenosyl cobinamide phosphate | cytosol | 2.7.1.156 | 1590_._225_._peg_._992 | -
Adenosyl cobinamide phosphate guanyltransferase | GTP + Adenosyl cobinamide phosphate => PPi + H+ + Adenosylcobinamide-GDP | cytosol | 2.7.7.62 | - | -